SRR9222180.asm1 (Gibbons-Lab/2021_microbiome_course_data): Xenobiotic tolerance
Organism: an organism or community that the file does not name
9 reactions and 2 genes.
The model file names no subsystems; reactions are grouped by the subsystem or pathway that their identifiers have in BiGG, VMH, KEGG or MetaCyc, so a group may be only a fragment of its pathway.

- H+ + 2 NADH + 2 4 6 Trinitrotoluene => 4 Hydroxylamino 2 6 dinitrotoluene + H2O + 2 NAD+ in the cytosol. TNT nitroreductase 4 Hydroxylamino 2 6 dinitrotoluene, no gene assigned.
- 4 Hydroxylamino 2 6 dinitrotoluene + 2 4 6 trinitrotoluene Meisenheimer dihydride complex => N N bis 3 5 dinitrotolyl amine + H2O + Nitrite in the cytosol. 2 4 6 dinitrotoluene meisenheimer dihydrideTNT derived hydroxylamines condensation, spontaneous (no gene).
- N N bis 3 5 dinitrotolyl amine [cytosol] + H+ [periplasm] => N N bis 3 5 dinitrotolyl amine [extracellular space] + H+ [cytosol]. N N bis 3 5 dinitrotolyl  amine extrusion pump, encoded by k141_286_2 and k141_977_6.
- H+ + 2 NADH + 2 4 6 Trinitrotoluene => 2 Hydroxylamino 4 6 dinitrotoluene + H2O + 2 NAD+ in the cytosol. TNT nitroreductase 2 Hydroxylamino 4 6 dinitrotoluene, no gene assigned.
- 2 Hydroxylamino 4 6 dinitrotoluene + 2 4 6 trinitrotoluene Meisenheimer dihydride complex => N 2 methyl 3 5 dinitrophenyl 4 methyl 3 5 dinitroaniline + H2O + Nitrite in the cytosol. 2 4 6 dinitrotoluene meisenheimer dihydrideTNT derived hydroxylamines condensation, spontaneous (no gene).
- N 2 methyl 3 5 dinitrophenyl 4 methyl 3 5 dinitroaniline [cytosol] + H+ [periplasm] => N 2 methyl 3 5 dinitrophenyl 4 methyl 3 5 dinitroaniline [extracellular space] + H+ [cytosol]. N  2 methyl 3 5 dinitrophenyl  4 methyl 3 5 dinitroaniline extrusion pump, encoded by k141_286_2 and k141_977_6.
- H+ + NADPH + 2 2 4 6 Trinitrotoluene => NADP+ + 2 2 4 6 Trinitrotoluene Meisenheimer monohydride complex in the cytosol. TNT nitroreductase Meisenheimer monohydride complex forming, no gene assigned.
- H+ + NADPH + 2 2 4 6 Trinitrotoluene Meisenheimer monohydride complex => NADP+ + 2 2 4 6 trinitrotoluene Meisenheimer dihydride complex in the cytosol. TNT nitroreductase Meisenheimer dihydride complex forming, no gene assigned.
- H+ [periplasm] + 2 4 6 Trinitrotoluene [cytosol] => H+ [cytosol] + 2 4 6 Trinitrotoluene [extracellular space]. 2 4 6 trinitrotoluene extrusion pump, encoded by k141_286_2 and k141_977_6.

Genes: k141_286_2, k141_977_6